Cholesterol metabolism in Lactobacillus ruminis ATCC 25644
Subsystem of AGORA2 Lactobacillus ruminis ATCC 25644, a genome-scale metabolic model of Lactobacillus ruminis ATCC 25644, version 2.01. It holds 3 reactions and 1 gene.
Reactions are grouped by the subsystem they have in other AGORA2 strains.

1. Dimethylallyltranstransferase (DMATT), EC 2.5.1.1
   Dimethylallyl diphosphate + Isopentenyl diphosphate → Geranyl diphosphate + Diphosphate  (cytoplasm)
   Genes: 525362.3.peg.858
   Rhea 22411; KEGG R01658; MetaNetX MNXR97512

2. Geranyltranstransferase (GRTT), EC 2.5.1.10
   Geranyl diphosphate + Isopentenyl diphosphate → Farnesyl diphosphate + Diphosphate  (cytoplasm)
   Genes: 525362.3.peg.858
   Rhea 19364; KEGG R02003; MetaNetX MNXR99634

3. (R)-Mevalonate:NADP+ Oxidoreductase (Coa Acylating) (r0488), EC 1.1.1.34
   Coenzyme A + (R)-mevalonate + 2 Nicotinamide adenine dinucleotide phosphate ⇌ 2 proton + Hydroxymethylglutaryl-CoA + 2 Nicotinamide adenine dinucleotide phosphate - reduced  (cytoplasm)
   MetaNetX MNXR2981